Pathway: Dioxin degradation - Neorhizobium galegae bv. orientalis HAMBI 540
KEGG pathway ngg00621
Organism: Neorhizobium galegae bv. orientalis HAMBI 540 (Prokaryotes > Bacteria > Alphaproteobacteria > Neorhizobium)
Projected from a reference pathway through KEGG orthologs, so not all of it need apply to this organism.
Class: Metabolism > Xenobiotics biodegradation and metabolism

Reactions
  2-Hydroxy-2,4-pentadienoate => 4-Hydroxy-2-oxopentanoate. 2-Hydroxy-2,4-pentadienoate + H2O <=> 4-Hydroxy-2-oxopentanoate (R02601, EC 4.2.1.80). Catalysed by 2-keto-4-pentenoate hydratase: RG540_CH35460.
  2-Hydroxymuconate <=> gamma-Oxalocrotonate (R03966, EC 5.3.2.6). Catalysed by 4-oxalocrotonate tautomerase: RG540_CH31650, RG540_CH08370, RG540_CH33700.
